Phenylalanine, tyrosine and tryptophan biosynthesis - Stenotrophomonas maltophilia R551-3
KEGG pathway smt00400
Organism: Stenotrophomonas maltophilia R551-3 (Prokaryotes > Bacteria > other Gammaproteobacteria > Stenotrophomonas)
The steps and any description are KEGG's general ones. This genome's genes are matched to them by orthology.
Class: Metabolism > Amino acid metabolism

[Shikimate pathway, phosphoenolpyruvate + erythrose-4P => chorismate (module M00022, complete in this genome)]
1. Phosphoenolpyruvate + D-Erythrose 4-phosphate => 2-Dehydro-3-deoxy-D-arabino-heptonate 7-phosphate. Phosphoenolpyruvate + D-Erythrose 4-phosphate + H2O <=> 2-Dehydro-3-deoxy-D-arabino-heptonate 7-phosphate + Orthophosphate (R01826, EC 2.5.1.54). Catalysed by 3-deoxy-7-phosphoheptulonate synthase: Smal_0784, Smal_3614.
2. 2-Dehydro-3-deoxy-D-arabino-heptonate 7-phosphate => 3-Dehydroquinate. 2-Dehydro-3-deoxy-D-arabino-heptonate 7-phosphate <=> 3-Dehydroquinate + Orthophosphate (R03083, EC 4.2.3.4). Catalysed by 3-dehydroquinate synthase: Smal_3037.
3. 3-Dehydroquinate <=> 3-Dehydroshikimate. 3-Dehydroquinate <=> 3-Dehydroshikimate + H2O (R03084, EC 4.2.1.10). Catalysed by 3-dehydroquinate dehydratase I: Smal_0182; 3-dehydroquinate dehydratase II: Smal_3646.
4. 3-Dehydroshikimate <=> Shikimate. Shikimate + NADP+ <=> 3-Dehydroshikimate + NADPH + H+ (R02413, EC 1.1.1.25). Catalysed by shikimate dehydrogenase: Smal_3856.
5. Shikimate => Shikimate 3-phosphate. ATP + Shikimate <=> ADP + Shikimate 3-phosphate (R02412, EC 2.7.1.71). Catalysed by shikimate kinase: Smal_3036.
6. Shikimate 3-phosphate <=> 5-O-(1-Carboxyvinyl)-3-phosphoshikimate. Phosphoenolpyruvate + Shikimate 3-phosphate <=> Orthophosphate + 5-O-(1-Carboxyvinyl)-3-phosphoshikimate (R03460, EC 2.5.1.19). Catalysed by 3-phosphoshikimate 1-carboxyvinyltransferase: Smal_2538.
7. 5-O-(1-Carboxyvinyl)-3-phosphoshikimate => Chorismate. 5-O-(1-Carboxyvinyl)-3-phosphoshikimate <=> Chorismate + Orthophosphate (R01714, EC 4.2.3.5). Catalysed by chorismate synthase: Smal_2856.

[Tryptophan biosynthesis, chorismate => tryptophan (module M00023, complete in this genome)]
1. Chorismate => Anthranilate. Chorismate + Ammonia <=> Anthranilate + Pyruvate + H2O (R00985, EC 4.1.3.27). Catalysed by anthranilate synthase component I: Smal_3722; anthranilate synthase component II: Smal_3720. Alternatively: Chorismate + L-Glutamine <=> Anthranilate + Pyruvate + L-Glutamate (R00986, EC 4.1.3.27). Catalysed by anthranilate synthase component I: Smal_3722; anthranilate synthase component II: Smal_3720.
2. Anthranilate <=> N-(5-Phospho-D-ribosyl)anthranilate. N-(5-Phospho-D-ribosyl)anthranilate + Diphosphate <=> Anthranilate + 5-Phospho-alpha-D-ribose 1-diphosphate (R01073, EC 2.4.2.18). Catalysed by anthranilate phosphoribosyltransferase: Smal_3719.
3. N-(5-Phospho-D-ribosyl)anthranilate <=> 1-(2-Carboxyphenylamino)-1-deoxy-D-ribulose 5-phosphate (R03509, EC 5.3.1.24). Catalysed by phosphoribosylanthranilate isomerase: Smal_2850.
4. 1-(2-Carboxyphenylamino)-1-deoxy-D-ribulose 5-phosphate <=> Indoleglycerol phosphate. 1-(2-Carboxyphenylamino)-1-deoxy-D-ribulose 5-phosphate <=> Indoleglycerol phosphate + CO2 + H2O (R03508, EC 4.1.1.48). Catalysed by indole-3-glycerol phosphate synthase: Smal_3718.
5. Indoleglycerol phosphate <=> L-Tryptophan. L-Serine + Indoleglycerol phosphate <=> L-Tryptophan + D-Glyceraldehyde 3-phosphate + H2O (R02722, EC 4.2.1.20). Catalysed by tryptophan synthase alpha chain: Smal_2841; tryptophan synthase beta chain: Smal_2843.

[Phenylalanine biosynthesis, chorismate => phenylpyruvate => phenylalanine (module M00024, complete in this genome)]
1. Chorismate <=> Prephenate (R01715, EC 5.4.99.5). Catalysed by chorismate mutase / prephenate dehydratase: Smal_2539.
2. Prephenate => Phenylpyruvate. Prephenate <=> Phenylpyruvate + H2O + CO2 (R01373, EC 4.2.1.51). Catalysed by chorismate mutase / prephenate dehydratase: Smal_2539.
3. Phenylpyruvate <=> L-Phenylalanine. L-Phenylalanine + 2-Oxoglutarate <=> Phenylpyruvate + L-Glutamate (R00694, EC 2.6.1.57, 2.6.1.9). Catalysed by histidinol-phosphate aminotransferase: Smal_1758, Smal_2584; aromatic-amino-acid transaminase: Smal_0021.

[Tyrosine biosynthesis, chorismate => HPP => tyrosine (module M00025, complete in this genome)]
1. Chorismate <=> Prephenate. Reaction R01715 (Smal_2539), as in step 1 of module M00024.
2. Prephenate <=> 3-(4-Hydroxyphenyl)pyruvate. Prephenate + NAD+ <=> 3-(4-Hydroxyphenyl)pyruvate + CO2 + NADH + H+ (R01728, EC 1.3.1.12). Catalysed by prephenate dehydrogenase: Smal_1605.
3. 3-(4-Hydroxyphenyl)pyruvate <=> L-Tyrosine. L-Tyrosine + 2-Oxoglutarate <=> 3-(4-Hydroxyphenyl)pyruvate + L-Glutamate (R00734, EC 2.6.1.57, 2.6.1.9). Catalysed by histidinol-phosphate aminotransferase: Smal_1758, Smal_2584; aromatic-amino-acid transaminase: Smal_0021.

[Further reactions]
* Prephenate => L-Arogenate. Oxaloacetate + L-Arogenate <=> L-Aspartate + Prephenate (R01731, EC 2.6.1.57). Catalysed by aromatic-amino-acid transaminase: Smal_0021.
* L-Arogenate => L-Phenylalanine. L-Arogenate <=> L-Phenylalanine + H2O + CO2 (R00691, EC 4.2.1.51). Catalysed by chorismate mutase / prephenate dehydratase: Smal_2539.
* Indoleglycerol phosphate <=> Indole. Indoleglycerol phosphate <=> Indole + D-Glyceraldehyde 3-phosphate (R02340, EC 4.2.1.20). Catalysed by tryptophan synthase alpha chain: Smal_2841; tryptophan synthase beta chain: Smal_2843.
* Indole => L-Tryptophan. L-Serine + Indole <=> L-Tryptophan + H2O (R00674, EC 4.2.1.20). Catalysed by tryptophan synthase alpha chain: Smal_2841; tryptophan synthase beta chain: Smal_2843.
* L-Phenylalanine => L-Tyrosine. Tetrahydrobiopterin + L-Phenylalanine + Oxygen <=> Dihydrobiopterin + L-Tyrosine + H2O (R01795, EC 1.14.16.1). Catalysed by phenylalanine-4-hydroxylase: Smal_0032.

[Compounds on the reference map, across all species]
Phosphoenolpyruvate; L-Tryptophan; L-Phenylalanine; L-Tyrosine; Anthranilate; 5-Phospho-alpha-D-ribose 1-diphosphate; Phenylpyruvate; 3,4-Dihydroxybenzoate; Chorismate; Prephenate; D-Erythrose 4-phosphate; Quinate; D-Fructose 1,6-bisphosphate; L-Aspartate 4-semialdehyde; Indole; Shikimate; 3-Hydroxybenzoate; L-Arogenate; 3-Dehydroquinate; D-Fructose 1-phosphate; 3-(4-Hydroxyphenyl)pyruvate; 5-O-(1-Carboxyvinyl)-3-phosphoshikimate; 1-(2-Carboxyphenylamino)-1-deoxy-D-ribulose 5-phosphate; 3-Dehydroshikimate; Shikimate 3-phosphate; Indoleglycerol phosphate; N-(5-Phospho-D-ribosyl)anthranilate; 2-Dehydro-3-deoxy-D-arabino-heptonate 7-phosphate; 6-Deoxy-5-ketofructose 1-phosphate; 2-Amino-3,7-dideoxy-D-threo-hept-6-ulosonic acid; L-Homophenylalanine; 2-Oxo-4-phenylbutyric acid; 2-Benzylmalic acid; 3-Benzylmalic acid; (4R,5R)-4,5-Dihydroxycyclohexa-1(6),2-diene-1-carboxylate

[Modules complete in this genome]
* Shikimate pathway, phosphoenolpyruvate + erythrose-4P => chorismate (M00022)
* Tryptophan biosynthesis, chorismate => tryptophan (M00023)
* Phenylalanine biosynthesis, chorismate => phenylpyruvate => phenylalanine (M00024)
* Tyrosine biosynthesis, chorismate => HPP => tyrosine (M00025)

[Related pathways]
* Glycolysis / Gluconeogenesis; Pentose phosphate pathway; Ubiquinone and other terpenoid-quinone biosynthesis; Tyrosine metabolism; Phenylalanine metabolism; Benzoate degradation; Tryptophan metabolism; Carbon fixation by Calvin cycle; Folate biosynthesis; Biosynthesis of siderophore group nonribosomal peptides
